ModelinRefCondition_pgp183_6_9_12_c (bgoli/cbmpy-dev): Transport, Outer Membrane Porin
Organism: an organism or community that the file does not name
44 reactions.
The model file names no subsystems; reactions are grouped by the subsystem or pathway that their identifiers have in BiGG, VMH, KEGG or MetaCyc, so a group may be only a fragment of its pathway.

1. calcium (Ca+2) transport via diffusion (extracellular to periplasm), EC 3.6.3.8
   Calcium [extracellular space] ⇌ Calcium [periplasm]

2. L-glutamate transport via diffusion (extracellular to periplasm)
   L-Glutamate [extracellular space] ⇌ L-Glutamate [periplasm]

3. Glycine transport via diffusion (extracellular to periplasm)
   Glycine [extracellular space] ⇌ Glycine [periplasm]

4. L-glutamine transport via diffusion (extracellular to periplasm)
   L-Glutamine [extracellular space] ⇌ L-Glutamine [periplasm]

5. iron (II) transport via diffusion (extracellular to periplasm)
   Fe2+ [extracellular space] ⇌ Fe2+ [periplasm]

6. molybdate transport via diffusion (extracellular to periplasm)
   Molybdate [extracellular space] ⇌ Molybdate [periplasm]

7. H2O transport via diffusion (extracellular to periplasm)
   H2O [extracellular space] ⇌ H2O [periplasm]

8. proton transport via diffusion (extracellular to periplasm)
   H+ [extracellular space] ⇌ H+ [periplasm]

9. Malate transport via diffusion (extracellular to periplasm)
   L-Malate [extracellular space] ⇌ L-Malate [periplasm]

10. pyruvate transport via diffusion (extracellular to periplasm)
   Pyruvate [extracellular space] ⇌ Pyruvate [periplasm]

11. alpha-ketoglutarate transport via diffusion (extracellular to periplasm)
   2-Oxoglutarate [extracellular space] ⇌ 2-Oxoglutarate [periplasm]

12. hydrogen transport
   H2 [extracellular space] ⇌ H2 [periplasm]

13. sucrose transport transport via diffusion (extracellular to periplasm)
   Sucrose [extracellular space] ⇌ Sucrose [periplasm]

14. glucose transport via diffusion (extracellular to periplasm)
   D-Glucose [extracellular space] ⇌ D-Glucose [periplasm]

15. L-leucine transport via diffusion (extracellular to periplasm)
   L-Leucine [extracellular space] ⇌ L-Leucine [periplasm]

16. copper (Cu+2) transport via diffusion (extracellular to periplasm)
   Cu2+ [extracellular space] ⇌ Cu2+ [periplasm]

17. L-alanine transport via diffusion (extracellular to periplasm)
   L-Alanine [extracellular space] ⇌ L-Alanine [periplasm]

18. ammonia transport via diffusion (extracellular to periplasm)
   Ammonium [extracellular space] ⇌ Ammonium [periplasm]

19. L-arginine transport via diffusion (extracellular to periplasm)
   L-Arginine [extracellular space] ⇌ L-Arginine [periplasm]

20. sulfate transport via diffusion (extracellular to periplasm)
   Sulfate [extracellular space] ⇌ Sulfate [periplasm]

21. spermidine transport via diffusion (extracellular to periplasm)
   Spermidine [extracellular space] ⇌ Spermidine [periplasm]

22. L-proline transport via diffusion (extracellular to periplasm)
   L-Proline [extracellular space] ⇌ L-Proline [periplasm]

23. putrescine transport via diffusion (extracellular to periplasm)
   Putrescine [extracellular space] ⇌ Putrescine [periplasm]

24. Ethanol transport via diffusion (extracellular to periplasm)
   Ethanol [extracellular space] ⇌ Ethanol [periplasm]

25. L-histidine transport via diffusion (extracellular to periplasm)
   L-Histidine [extracellular space] ⇌ L-Histidine [periplasm]

26. oxygen transport via diffusion (extracellular to periplasm)
   O2 [extracellular space] ⇌ O2 [periplasm]

27. iron (III) transport via diffusion (extracellular to periplasm)
   Fe3+ [extracellular space] ⇌ Fe3+ [periplasm]

28. acetate transport via diffusion (extracellular to periplasm)
   Acetate [extracellular space] ⇌ Acetate [periplasm]

29. Manganese (Mn+2) transport via diffusion (extracellular to periplasm)
   Mn2+ [extracellular space] ⇌ Mn2+ [periplasm]

30. sodium transport via diffusion (extracellular to periplasm)
   Sodium [extracellular space] ⇌ Sodium [periplasm]

31. L-lysine transport via diffusion (extracellular to periplasm)
   L-Lysine [extracellular space] ⇌ L-Lysine [periplasm]

32. Urea transport via diffusion (extracellular to periplasm)
   Urea [extracellular space] ⇌ Urea [periplasm]

33. nitrate transport via diffusion (extracellular to periplasm)
   Nitrate [extracellular space] ⇌ Nitrate [periplasm]

34. fumarate transport via diffusion (extracellular to periplasm)
   Fumarate [extracellular space] ⇌ Fumarate [periplasm]

35. D-fructose transport via diffusion (extracellular to periplasm)
   D-Fructose [extracellular space] ⇌ D-Fructose [periplasm]

36. cobalt (Co+2) transport via diffusion (extracellular to periplasm)
   Co2+ [extracellular space] ⇌ Co2+ [periplasm]

37. succinate transport via diffusion (extracellular to periplasm)
   Succinate [extracellular space] ⇌ Succinate [periplasm]

38. Cyanate transport via diffusion (extracellular to periplasm)
   Cyanate [extracellular space] ⇌ Cyanate [periplasm]

39. phosphate transport via diffusion (extracellular to periplasm)
   Phosphate [extracellular space] ⇌ Phosphate [periplasm]

40. citrate transport via diffusion (extracellular to periplasm)
   Citrate [extracellular space] ⇌ Citrate [periplasm]

41. L-serine transport via diffusion (extracellular to periplasm)
   L-Serine [extracellular space] ⇌ L-Serine [periplasm]

42. CO2 transport via diffusion (extracellular to periplasm)
   CO2 [extracellular space] ⇌ CO2 [periplasm]

43. zinc (Zn+2) transport via diffusion (extracellular to periplasm)
   Zinc [extracellular space] ⇌ Zinc [periplasm]

44. magnesium (Mg+2) transport via diffusion (extracellular to periplasm)
   magnesium [extracellular space] ⇌ magnesium [periplasm]